Threonine and Lysine Metabolism in Escherichia coli str. K-12 substr. MG1655
Subsystem of m9-EX_sbt__D_e:10.0-EX_arg__L_e:10.0Context_Model (extrevaro/e-merlin), a genome-scale metabolic model of Escherichia coli str. K-12 substr. MG1655. It holds 15 reactions and 17 genes.
The model file names no subsystems; reactions are grouped by the subsystem or pathway that their identifiers have in BiGG, VMH, KEGG or MetaCyc, so a group may be only a fragment of its pathway.

reaction | equation | compartment | EC | gene rule | PMID
Aspartate kinase | L-Aspartate + ATP C10H12N5O13P3 ⇌ ADP C10H12N5O10P2 + 4-Phospho-L-aspartate | cytosol | 2.7.2.4 | thrA [b0002] or metL [b3940] or lysC [b4024] | -
Aspartate-semialdehyde dehydrogenase | L-Aspartate 4-semialdehyde + Nicotinamide adenine dinucleotide phosphate + Phosphate ⇌ 4-Phospho-L-aspartate + H+ + Nicotinamide adenine dinucleotide phosphate - reduced | cytosol | 1.2.1.11 | asd [b3433] | -
Aminopropanol dehydrogenase reversible | Aminoacetone + H+ + Nicotinamide adenine dinucleotide - reduced ⇌ 1-Aminopropan-2-ol + Nicotinamide adenine dinucleotide | cytosol | 1.1.1.75, 2.3.1.37 | gldA [b3945] | -
Homoserine dehydrogenase (NADPH) | L-Homoserine + Nicotinamide adenine dinucleotide phosphate ⇌ L-Aspartate 4-semialdehyde + H+ + Nicotinamide adenine dinucleotide phosphate - reduced | cytosol | 1.1.1.3 | thrA [b0002] or metL [b3940] | -
Dihydrodipicolinate synthase | L-Aspartate 4-semialdehyde + Pyruvate → 2,3-Dihydrodipicolinate + H+ + 2 H2O | cytosol | - | dapA [b2478] | -
Dihydrodipicolinate reductase (NADPH) | 2,3-Dihydrodipicolinate + H+ + Nicotinamide adenine dinucleotide phosphate - reduced → Nicotinamide adenine dinucleotide phosphate + 2,3,4,5-Tetrahydrodipicolinate | cytosol | 1.3.1.26 | dapB [b0031] | -
Tetrahydrodipicolinate succinylase | H2O + 2,3,4,5-Tetrahydrodipicolinate + Succinyl-CoA → Coenzyme A + N-Succinyl-2-L-amino-6-oxoheptanedioate | cytosol | 2.3.1.117 | dapD [b0166] | -
Succinyldiaminopimelate transaminase | 2-Oxoglutarate + N-Succinyl-LL-2,6-diaminoheptanedioate ⇌ L-Glutamate + N-Succinyl-2-L-amino-6-oxoheptanedioate | cytosol | 2.6.1.17 | argD [b3359] | -
Homoserine kinase | ATP C10H12N5O13P3 + L-Homoserine → ADP C10H12N5O10P2 + H+ + O-Phospho-L-homoserine | cytosol | 2.7.1.39 | thrB [b0003] | -
Threonine synthase | H2O + O-Phospho-L-homoserine → Phosphate + L-Threonine | cytosol | 4.2.3.1 | thrC [b0004] | -
Succinyl-diaminopimelate desuccinylase | H2O + N-Succinyl-LL-2,6-diaminoheptanedioate → LL-2,6-Diaminoheptanedioate + Succinate | cytosol | 3.5.1.18 | dapE [b2472] | -
Diaminopimelate epimerase | LL-2,6-Diaminoheptanedioate ⇌ Meso-2,6-Diaminoheptanedioate | cytosol | 5.1.1.7 | dapF [b3809] | -
Diaminopimelate decarboxylase | Meso-2,6-Diaminoheptanedioate + H+ → CO2 + L-Lysine | cytosol | 4.1.1.20 | lysA [b2838] | -
Lysine decarboxylase | L-Lysine + H+ → 1,5-Diaminopentane + CO2 | cytosol | 4.1.1.18 | ldcC [b0186] or cadA [b4131] | -
Phospho-L-threonine phosphatase (periplasmic) | H2O + L-Threonine O-3-phosphate → L-Threonine + Phosphate | periplasm | 3.1.3 | aphA [b4055] | -